Murein Biosynthesis in an organism or community that the file does not name
Subsystem of E. coli iJR904 (bioasp/meneco-pp), a genome-scale metabolic model of an organism or community that the file does not name. It holds 10 reactions.
The model file names no subsystems; reactions are grouped by the subsystem or pathway that their identifiers have in BiGG, VMH, KEGG or MetaCyc, so a group may be only a fragment of its pathway.

reaction | equation | compartment | EC | gene rule | PMID
Murein D,D-carboxypeptidase (murein5px4px4p) (periplasm) | H2O + Three disacharide linked murein units (pentapeptide crosslinked tetrapeptide (A2pm->D-ala) tetrapeptide corsslinked tetrapeptide (A2pm->D-ala)) (middle of chain) => Three disacharide linked murein units (tetrapeptide crosslinked tetrapeptide (A2pm->D-ala) & tetrapeptide corsslinked tetrapeptide (A2pm->D-ala)) (middle of chain) + ala-D | periplasm | 3.4.16.4 | - | -
Murein polymerizing transglycosylase | 2 Undecaprenyl-diphospho-N-acetylmuramoyl-(N-acetylglucosamine)-L-ala-D-glu-meso-2,6-diaminopimeloyl-D-ala-D-ala [cytosol] => 2 H+ [cytosol] + 2 Undecaprenyl diphosphate [cytosol] + Two linked disacharide pentapeptide murein units (uncrosslinked, middle of chain) [periplasm] | several | - | - | -
Murein crosslinking transpeptidase 1B:(A2pm->A2pm) (periplasm) | Two linked disacharide pentapeptide murein units (uncrosslinked, middle of chain) => D-Alanyl-D-alanine + Two disacharide linked murein units, pentapeptide corsslinked tripeptide (A2pm->A2pm) (middle of chain) | periplasm | - | - | -
Murein D,D-carboxypeptidase (murein5p5p) (periplasm) | H2O + Two linked disacharide pentapeptide murein units (uncrosslinked, middle of chain) => Two linked disacharide pentapeptide and tetrapeptide murein units (uncrosslinked, middle of chain) + ala-D | periplasm | 3.4.16.4 | - | -
Murein D,D-carboxypeptidase (murein5p4p) (periplasm) | H2O + Two linked disacharide pentapeptide and tetrapeptide murein units (uncrosslinked, middle of chain) => Two linked disacharide tetrapeptide murein units (uncrosslinked, middle of chain) + ala-D | periplasm | 3.4.16.4 | - | -
Murein L,D-carboxypeptidase (murein4p4p) (periplasm) | H2O + Two linked disacharide tetrapeptide murein units (uncrosslinked, middle of chain) => Two linked disacharide tetrapeptide and tripeptide murein units (uncrosslinked, middle of chain) + ala-D | periplasm | 3.4.17.13 | - | -
Murein L,D-carboxypeptidase (murein4p3p) (periplasm) | H2O + Two linked disacharide tetrapeptide and tripeptide murein units (uncrosslinked, middle of chain) => Two linked disacharide tripeptide murein units (uncrosslinked, middle of chain) + ala-D | periplasm | 3.4.17.13 | - | -
Murein L,D-carboxypeptidase (murein5p5p) (periplasm) | H2O + Two linked disacharide pentapeptide murein units (uncrosslinked, middle of chain) => D-Alanyl-D-alanine + Two linked disacharide pentapeptide and tripeptide murein units (uncrosslinked, middle of chain) | periplasm | 3.4.17.13 | - | -
Murein D,D-carboxypeptidase (murein5p3p) (periplasm) | H2O + Two linked disacharide pentapeptide and tripeptide murein units (uncrosslinked, middle of chain) => Two linked disacharide tetrapeptide and tripeptide murein units (uncrosslinked, middle of chain) + ala-D | periplasm | 3.4.16.4 | - | -
Murein polymerizing transglycosylase 2 (three linked units) | Two linked disacharide pentapeptide murein units (uncrosslinked, middle of chain) [periplasm] + Undecaprenyl-diphospho-N-acetylmuramoyl-(N-acetylglucosamine)-L-ala-D-glu-meso-2,6-diaminopimeloyl-D-ala-D-ala [cytosol] => Three linked disacharide pentapeptide murein units (uncrosslinked, middle of chain) [periplasm] + H+ [cytosol] + Undecaprenyl diphosphate [cytosol] | several | - | - | -